One subsystem of blankName (JBiaggi/GECKO), a genome-scale metabolic model of Yarrowia lipolytica CLIB122: 157 reactions.

1. ADP/ATP transporter
   ADP [cytoplasm] + ATP [mitochondrion] => ATP [cytoplasm] + ADP [mitochondrion]

2. ADP/ATP transporter (reversible)
   ATP [cytoplasm] + ADP [mitochondrion] => ADP [cytoplasm] + ATP [mitochondrion]

3. carnithine-acetylcarnithine carrier
   O-acetylcarnitine [cytoplasm] + (R)-carnitine [mitochondrion] => (R)-carnitine [cytoplasm] + O-acetylcarnitine [mitochondrion]

4. coenzyme A transport
   CoA [cytoplasm] => CoA [mitochondrion]

5. fadH2 transport
   FADH2 [mitochondrion] => FADH2 [cytoplasm]

6. iron (II) transport
   iron [cytoplasm] => iron [mitochondrion]

7. NAD transport
   NAD [cytoplasm] => NAD [mitochondrion]

8. NAD transport
   dAMP [mitochondrion] + NAD [cytoplasm] => NAD [mitochondrion] + dAMP [cytoplasm]

9. NAD transport
   NAD [cytoplasm] + AMP [mitochondrion] => NAD [mitochondrion] + AMP [cytoplasm]

10. NAD transport
   dGMP [mitochondrion] + NAD [cytoplasm] => NAD [mitochondrion] + dGMP [cytoplasm]

11. succinate transport
   succinate [cytoplasm] + phosphate [mitochondrion] => phosphate [cytoplasm] + succinate [mitochondrion]

12. succinate-fumarate transport
   fumarate [mitochondrion] + succinate [cytoplasm] => fumarate [cytoplasm] + succinate [mitochondrion]

13. thiamine diphosphate transport
   TDP [cytoplasm] => TDP [mitochondrion]

14. asparagine transport
   L-asparagine [cytoplasm] => L-asparagine [mitochondrion]

15. CO2 transport
   CO2 [cytoplasm] => CO2 [mitochondrion]

16. CO2 transport (reversible)
   CO2 [mitochondrion] => CO2 [cytoplasm]

17. formate transport
   formate [mitochondrion] => formate [cytoplasm]

18. glycine transport
   L-glycine [cytoplasm] => L-glycine [mitochondrion]

19. guanosine transport
   guanosine [cytoplasm] => guanosine [mitochondrion]

20. L-histidine transport, mitochondrial
   L-histidine [cytoplasm] => L-histidine [mitochondrion]

21. L-alanine transport
   L-alanine [mitochondrion] => L-alanine [cytoplasm]

22. L-carnitine transport
   (R)-carnitine [mitochondrion] => (R)-carnitine [cytoplasm]

23. L-isoleucine transport
   L-isoleucine [mitochondrion] => L-isoleucine [cytoplasm]

24. lysine transport
   L-lysine [cytoplasm] => L-lysine [mitochondrion]

25. methionine transport
   L-methionine [mitochondrion] => L-methionine [cytoplasm]

26. NH3 transport
   ammonium [cytoplasm] => ammonium [mitochondrion]

27. NH3 transport (reversible)
   ammonium [mitochondrion] => ammonium [cytoplasm]

28. O-acetylcarnintine transport into mitochondria
   O-acetylcarnitine [cytoplasm] => O-acetylcarnitine [mitochondrion]

29. O2 transport
   oxygen [cytoplasm] => oxygen [mitochondrion]

30. O2 transport (reversible)
   oxygen [mitochondrion] => oxygen [cytoplasm]

31. phenylalanine transport
   L-phenylalanine [cytoplasm] => L-phenylalanine [mitochondrion]

32. pyrophosphate transport
   diphosphate [cytoplasm] => diphosphate [mitochondrion]

33. pyrophosphate transport (reversible)
   diphosphate [mitochondrion] => diphosphate [cytoplasm]

34. riboflavin transport
   riboflavin [cytoplasm] => riboflavin [mitochondrion]

35. serine transport
   L-serine [cytoplasm] => L-serine [mitochondrion]

36. threonine transport
   L-threonine [cytoplasm] => L-threonine [mitochondrion]

37. tryptophan transport
   L-tryptophan [cytoplasm] => L-tryptophan [mitochondrion]

38. tyrosine transport
   L-tyrosine [cytoplasm] => L-tyrosine [mitochondrion]

39. water diffusion
   H2O [cytoplasm] => H2O [mitochondrion]

40. water diffusion (reversible)
   H2O [mitochondrion] => H2O [cytoplasm]

41. Leucine transport
   L-leucine [mitochondrion] => L-leucine [cytoplasm]

42. 2-oxoadipate and 2-oxoglutarate transport
   (S)-malate [cytoplasm] + 2-oxoadipic acid [mitochondrion] => 2-oxoadipic acid [cytoplasm] + (S)-malate [mitochondrion]

43. 2-oxoadipate and 2-oxoglutarate transport (reversible)
   2-oxoadipic acid [cytoplasm] + (S)-malate [mitochondrion] => (S)-malate [cytoplasm] + 2-oxoadipic acid [mitochondrion]

44. citrate transport (reversible)
   citrate [mitochondrion] + (S)-malate [cytoplasm] => citrate [cytoplasm] + (S)-malate [mitochondrion]

45. AKG transporter, mitochonrial (reversible)
   2-oxoglutarate [mitochondrion] + citrate [cytoplasm] => citrate [mitochondrion] + 2-oxoglutarate [cytoplasm]

46. AKG transporter, mitochonrial
   citrate [mitochondrion] + 2-oxoglutarate [cytoplasm] => 2-oxoglutarate [mitochondrion] + citrate [cytoplasm]

47. oxoglutarate/malate exchange
   2-oxoglutarate [mitochondrion] + (S)-malate [cytoplasm] => 2-oxoglutarate [cytoplasm] + (S)-malate [mitochondrion]

48. citrate transport
   citrate [cytoplasm] + (S)-malate [mitochondrion] => citrate [mitochondrion] + (S)-malate [cytoplasm]

49. citrate transport (reversible)
   phosphoenolpyruvate [cytoplasm] + citrate [mitochondrion] => citrate [cytoplasm] + phosphoenolpyruvate [mitochondrion]

50. citrate transport
   citrate [cytoplasm] + phosphoenolpyruvate [mitochondrion] => phosphoenolpyruvate [cytoplasm] + citrate [mitochondrion]

51. citrate transport (reversible)
   citrate [mitochondrion] + isocitrate [cytoplasm] => isocitrate [mitochondrion] + citrate [cytoplasm]

52. citrate transport
   isocitrate [mitochondrion] + citrate [cytoplasm] => citrate [mitochondrion] + isocitrate [cytoplasm]

53. malate transport
   (S)-malate [cytoplasm] + phosphate [mitochondrion] => phosphate [cytoplasm] + (S)-malate [mitochondrion]

54. 3-hexaprenyl-4,5-dihydroxybenzoate transport
   3-hexaprenyl-4,5-dihydroxybenzoic acid [cytoplasm] => 3-hexaprenyl-4,5-dihydroxybenzoic acid [mitochondrion]

55. 3-hexaprenyl-4,5-dihydroxybenzoate transport (reversible)
   3-hexaprenyl-4,5-dihydroxybenzoic acid [mitochondrion] => 3-hexaprenyl-4,5-dihydroxybenzoic acid [cytoplasm]

56. aspartate transport
   H+_p+1 [cytoplasm] + L-aspartate [cytoplasm] => H+_p+1 [mitochondrion] + L-aspartate [mitochondrion]

57. aspartate transport (reversible)
   H+_p+1 [mitochondrion] + L-aspartate [mitochondrion] => H+_p+1 [cytoplasm] + L-aspartate [cytoplasm]

58. CTP transport
   H+_p+1 [cytoplasm] + CMP [mitochondrion] + CTP [cytoplasm] => CTP [mitochondrion] + H+_p+1 [mitochondrion] + CMP [cytoplasm]

59. CTP/CMP antiport
   2 H+_p+1 [cytoplasm] + CMP [mitochondrion] + CTP [cytoplasm] => CTP [mitochondrion] + 2 H+_p+1 [mitochondrion] + CMP [cytoplasm]

60. D-lactate transport
   (R)-lactate [cytoplasm] + H+_p+1 [cytoplasm] => H+_p+1 [mitochondrion] + (R)-lactate [mitochondrion]

61. D-lactate/pyruvate antiport (reversible)
   pyruvate [cytoplasm] + (R)-lactate [mitochondrion] => (R)-lactate [cytoplasm] + pyruvate [mitochondrion]

62. D-lactate/pyruvate antiport
   (R)-lactate [cytoplasm] + pyruvate [mitochondrion] => pyruvate [cytoplasm] + (R)-lactate [mitochondrion]

63. pyruvate transport
   H+_p+1 [cytoplasm] + pyruvate [cytoplasm] => H+_p+1 [mitochondrion] + pyruvate [mitochondrion]

64. GTP/GDP translocase
   H+_p+1 [cytoplasm] + GDP [mitochondrion] + GTP [cytoplasm] => GTP [mitochondrion] + GDP [cytoplasm] + H+_p+1 [mitochondrion]

65. L-glutamate transport
   H+_p+1 [cytoplasm] + L-glutamate [cytoplasm] => H+_p+1 [mitochondrion] + L-glutamate [mitochondrion]

66. ornithine transport
   H+_p+1 [cytoplasm] + ornithine [mitochondrion] => H+_p+1 [mitochondrion] + ornithine [cytoplasm]

67. oxaloacetate transport
   H+_p+1 [cytoplasm] + oxaloacetate [cytoplasm] => H+_p+1 [mitochondrion] + oxaloacetate [mitochondrion]

68. phosphate transport
   H+_p+1 [cytoplasm] + phosphate [cytoplasm] => H+_p+1 [mitochondrion] + phosphate [mitochondrion]

69. UTP transport
   H+_p+1 [cytoplasm] + UMP [mitochondrion] + UTP [cytoplasm] + FMN [mitochondrion] => UTP [mitochondrion] + UMP [cytoplasm] + H+_p+1 [mitochondrion] + FMN [cytoplasm]

70. UTP/UMP antiport
   2 H+_p+1 [cytoplasm] + UMP [mitochondrion] + UTP [cytoplasm] => UTP [mitochondrion] + UMP [cytoplasm] + 2 H+_p+1 [mitochondrion]

71. arginine transport
   H+_p+1 [cytoplasm] + L-arginine [cytoplasm] => H+_p+1 [mitochondrion] + L-arginine [mitochondrion]

72. proton leak
   H+_p+1 [cytoplasm] => H+_p+1 [mitochondrion]

73. aspartate-glutamate transporter
   L-aspartate [mitochondrion] + L-glutamate [cytoplasm] => L-aspartate [cytoplasm] + L-glutamate [mitochondrion]

74. isopentenyl diphosphate transport
   isopentenyl diphosphate [cytoplasm] => isopentenyl diphosphate [mitochondrion]

75. isopentenyl diphosphate transport (reversible)
   isopentenyl diphosphate [mitochondrion] => isopentenyl diphosphate [cytoplasm]

76. L-lactate transport
   (S)-lactate [cytoplasm] => (S)-lactate [mitochondrion]

77. L-lactate transport (reversible)
   (S)-lactate [mitochondrion] => (S)-lactate [cytoplasm]

78. pentaprenyl diphosphate transport
   pentaprenyl diphosphate [cytoplasm] => pentaprenyl diphosphate [mitochondrion]

79. pentaprenyl diphosphate transport (reversible)
   pentaprenyl diphosphate [mitochondrion] => pentaprenyl diphosphate [cytoplasm]

80. S-adenosyl-L-methionine transport
   S-adenosyl-L-methionine [cytoplasm] => S-adenosyl-L-methionine [mitochondrion]

81. S-adenosyl-L-methionine transport (reversible)
   S-adenosyl-L-methionine [mitochondrion] => S-adenosyl-L-methionine [cytoplasm]

82. 2-dehydro-3-deoxy-D-arabino-heptonate7-phohsphate transport
   7-phospho-2-dehydro-3-deoxy-D-arabino-heptonic acid [cytoplasm] => 7-phospho-2-dehydro-3-deoxy-D-arabino-heptonic acid [mitochondrion]

83. 2-dehydro-3-deoxy-D-arabino-heptonate7-phohsphate transport (reversible)
   7-phospho-2-dehydro-3-deoxy-D-arabino-heptonic acid [mitochondrion] => 7-phospho-2-dehydro-3-deoxy-D-arabino-heptonic acid [cytoplasm]

84. 2-dehydropantoate transport
   2-dehydropantoate [cytoplasm] => 2-dehydropantoate [mitochondrion]

85. 2-dehydropantoate transport (reversible)
   2-dehydropantoate [mitochondrion] => 2-dehydropantoate [cytoplasm]

86. 2-isopropylmalate transport
   2-isopropylmalate [cytoplasm] => 2-isopropylmalate [mitochondrion]

87. 2-isopropylmalate transport (reversible)
   2-isopropylmalate [mitochondrion] => 2-isopropylmalate [cytoplasm]

88. 2-oxobutanoate transporter
   2-oxobutanoate [cytoplasm] => 2-oxobutanoate [mitochondrion]

89. 2-oxobutanoate transporter (reversible)
   2-oxobutanoate [mitochondrion] => 2-oxobutanoate [cytoplasm]

90. 3-carboxy-4-methyl-2-oxopentanoate transport
   (2S)-2-isopropyl-3-oxosuccinate [cytoplasm] => (2S)-2-isopropyl-3-oxosuccinate [mitochondrion]

91. 3-carboxy-4-methyl-2-oxopentanoate transport (reversible)
   (2S)-2-isopropyl-3-oxosuccinate [mitochondrion] => (2S)-2-isopropyl-3-oxosuccinate [cytoplasm]

92. 3-methyl-2-oxopentanoate transport
   (S)-3-methyl-2-oxopentanoate [cytoplasm] => (S)-3-methyl-2-oxopentanoate [mitochondrion]

93. 3-methyl-2-oxopentanoate transport (reversible)
   (S)-3-methyl-2-oxopentanoate [mitochondrion] => (S)-3-methyl-2-oxopentanoate [cytoplasm]

94. 3-octaprenyl-4-hydroxybenzoate transport
   3-hexaprenyl-4-hydroxybenzoic acid [cytoplasm] => 3-hexaprenyl-4-hydroxybenzoic acid [mitochondrion]

95. 3-octaprenyl-4-hydroxybenzoate transport (reversible)
   3-hexaprenyl-4-hydroxybenzoic acid [mitochondrion] => 3-hexaprenyl-4-hydroxybenzoic acid [cytoplasm]

96. 4-aminobenzoate transport
   4-aminobenzoate [cytoplasm] => 4-aminobenzoate [mitochondrion]

97. 4-aminobenzoate transport (reversible)
   4-aminobenzoate [mitochondrion] => 4-aminobenzoate [cytoplasm]

98. 4-aminobutanal transport
   4-aminobutanal [cytoplasm] => 4-aminobutanal [mitochondrion]

99. 4-aminobutanal transport (reversible)
   4-aminobutanal [mitochondrion] => 4-aminobutanal [cytoplasm]

100. 4-aminobutyrate transport
   gamma-aminobutyrate [cytoplasm] => gamma-aminobutyrate [mitochondrion]

101. 4-aminobutyrate transport (reversible)
   gamma-aminobutyrate [mitochondrion] => gamma-aminobutyrate [cytoplasm]

102. 4-hydroxy-2-oxoglutarate transport
   4-hydroxy-2-oxoglutarate [cytoplasm] => 4-hydroxy-2-oxoglutarate [mitochondrion]

103. 4-hydroxy-2-oxoglutarate transport (reversible)
   4-hydroxy-2-oxoglutarate [mitochondrion] => 4-hydroxy-2-oxoglutarate [cytoplasm]

104. 4-hydroxybenzoate transport
   4-hydroxybenzoate [cytoplasm] => 4-hydroxybenzoate [mitochondrion]

105. 4-hydroxybenzoate transport (reversible)
   4-hydroxybenzoate [mitochondrion] => 4-hydroxybenzoate [cytoplasm]

106. 5-aminolevulinate transport
   5-aminolevulinate [cytoplasm] => 5-aminolevulinate [mitochondrion]

107. 5-aminolevulinate transport (reversible)
   5-aminolevulinate [mitochondrion] => 5-aminolevulinate [cytoplasm]

108. acetaldehyde transport
   acetaldehyde [mitochondrion] => acetaldehyde [cytoplasm]

109. acetaldehyde transport (reversible)
   acetaldehyde [cytoplasm] => acetaldehyde [mitochondrion]

110. adenine transport
   adenine [cytoplasm] => adenine [mitochondrion]

111. adenine transport (reversible)
   adenine [mitochondrion] => adenine [cytoplasm]

112. adenosine 3',5'-bisphosphate transport
   adenosine 3',5'-bismonophosphate [cytoplasm] => adenosine 3',5'-bismonophosphate [mitochondrion]

113. adenosine 3',5'-bisphosphate transport (reversible)
   adenosine 3',5'-bismonophosphate [mitochondrion] => adenosine 3',5'-bismonophosphate [cytoplasm]

114. D-erythrose 4-phosphate transport
   D-erythrose 4-phosphate [cytoplasm] => D-erythrose 4-phosphate [mitochondrion]

115. D-erythrose 4-phosphate transport (reversible)
   D-erythrose 4-phosphate [mitochondrion] => D-erythrose 4-phosphate [cytoplasm]

116. dhnpt transport
   7,8-dihydroneopterin [cytoplasm] => 7,8-dihydroneopterin [mitochondrion]

117. dhnpt transport (reversible)
   7,8-dihydroneopterin [mitochondrion] => 7,8-dihydroneopterin [cytoplasm]

118. dihydrofolate transport
   dihydrofolic acid [cytoplasm] => dihydrofolic acid [mitochondrion]

119. dihydrofolate transport (reversible)
   dihydrofolic acid [mitochondrion] => dihydrofolic acid [cytoplasm]

120. dihydropteroate transport
   7,8-dihydropteroate [cytoplasm] => 7,8-dihydropteroate [mitochondrion]

121. dihydropteroate transport (reversible)
   7,8-dihydropteroate [mitochondrion] => 7,8-dihydropteroate [cytoplasm]

122. dihydroxyacetone phosphate transport
   dihydroxyacetone phosphate [mitochondrion] => dihydroxyacetone phosphate [cytoplasm]

123. dihydroxyacetone phosphate transport (reversible)
   dihydroxyacetone phosphate [cytoplasm] => dihydroxyacetone phosphate [mitochondrion]

124. ethanol transport, mitochondrial
   ethanol [cytoplasm] => ethanol [mitochondrion]

125. ethanol transport, mitochondrial (reversible)
   ethanol [mitochondrion] => ethanol [cytoplasm]

126. farnesyl diphosphate transport
   farnesyl diphosphate [cytoplasm] => farnesyl diphosphate [mitochondrion]

127. farnesyl diphosphate transport (reversible)
   farnesyl diphosphate [mitochondrion] => farnesyl diphosphate [cytoplasm]

128. glycerol-3-phosphate shuttle
   glycerol 3-phosphate [cytoplasm] => glycerol 3-phosphate [mitochondrion]

129. glycerol-3-phosphate shuttle (reversible)
   glycerol 3-phosphate [mitochondrion] => glycerol 3-phosphate [cytoplasm]

130. glycoaldehyde transport
   glycolaldehyde [cytoplasm] => glycolaldehyde [mitochondrion]

131. glycoaldehyde transport (reversible)
   glycolaldehyde [mitochondrion] => glycolaldehyde [cytoplasm]

132. guanine transport
   guanine [cytoplasm] => guanine [mitochondrion]

133. guanine transport (reversible)
   guanine [mitochondrion] => guanine [cytoplasm]

134. hydroxymethylglutaryl-CoA transport
   3-hydroxy-3-methylglutaryl-CoA [cytoplasm] => 3-hydroxy-3-methylglutaryl-CoA [mitochondrion]

135. hydroxymethylglutaryl-CoA transport (reversible)
   3-hydroxy-3-methylglutaryl-CoA [mitochondrion] => 3-hydroxy-3-methylglutaryl-CoA [cytoplasm]

136. indole-3-acetate transport
   indole-3-acetate [cytoplasm] => indole-3-acetate [mitochondrion]

137. indole-3-acetate transport (reversible)
   indole-3-acetate [mitochondrion] => indole-3-acetate [cytoplasm]

138. isoamyl alcohol transport
   isoamylol [cytoplasm] => isoamylol [mitochondrion]

139. isoamyl alcohol transport (reversible)
   isoamylol [mitochondrion] => isoamylol [cytoplasm]

140. L-erythro-4-hydroxyglutamate transport
   erythro-4-hydroxy-L-glutamic acid [cytoplasm] => erythro-4-hydroxy-L-glutamic acid [mitochondrion]

141. L-erythro-4-hydroxyglutamate transport (reversible)
   erythro-4-hydroxy-L-glutamic acid [mitochondrion] => erythro-4-hydroxy-L-glutamic acid [cytoplasm]

142. L-proline transport
   L-proline [cytoplasm] => L-proline [mitochondrion]

143. L-proline transport (reversible)
   L-proline [mitochondrion] => L-proline [cytoplasm]

144. panthetheine 4'-phosphate transport
   pantetheine 4'-phosphate [cytoplasm] => pantetheine 4'-phosphate [mitochondrion]

145. panthetheine 4'-phosphate transport (reversible)
   pantetheine 4'-phosphate [mitochondrion] => pantetheine 4'-phosphate [cytoplasm]

146. protoporphyrinogen IX transport
   protoporphyrinogen [cytoplasm] => protoporphyrinogen [mitochondrion]

147. protoporphyrinogen IX transport (reversible)
   protoporphyrinogen [mitochondrion] => protoporphyrinogen [cytoplasm]

148. PRPP transport
   PRPP [cytoplasm] => PRPP [mitochondrion]

149. PRPP transport (reversible)
   PRPP [mitochondrion] => PRPP [cytoplasm]

150. quinolinate transport
   quinolinate [cytoplasm] => quinolinate [mitochondrion]

151. quinolinate transport (reversible)
   quinolinate [mitochondrion] => quinolinate [cytoplasm]

152. S-adenosyl-L-homocysteine transport
   S-adenosyl-L-homocysteine [cytoplasm] => S-adenosyl-L-homocysteine [mitochondrion]

153. S-adenosyl-L-homocysteine transport (reversible)
   S-adenosyl-L-homocysteine [mitochondrion] => S-adenosyl-L-homocysteine [cytoplasm]

154. valine transport
   L-valine [cytoplasm] => L-valine [mitochondrion]

155. valine transport (reversible)
   L-valine [mitochondrion] => L-valine [cytoplasm]

156. heme a transport
   heme a [mitochondrion] => heme a [cytoplasm]

157. heme a transport (reversible)
   heme a [cytoplasm] => heme a [mitochondrion]

Subsystem: Transport, mitochondrion